Recon205_20150128 (opencobra/cobratoolbox): Unassigned (part 2 of 2)
Organism: Homo sapiens
169 reactions and 96 genes.

74. methylsterol monooxygenase Biosynthesis of steroids EC:1.14.13.72 (r1134)
   2 O2 + H+ + NADPH + 14-demethyllanosterol => 2 H2O + NADP+ + 4-Methylzymosterol intermediate 1  (endoplasmic reticulum)
   Evidence: PMID 14653780, 6299366, 7430141 Closed in the default model.

75. hydroxysteroid (17-beta) dehydrogenase 7  Biosynthesis of steroids EC:1.1.1.270 (r1135)
   3 H+ + NADP+ + 4-Methylzymosterol intermediate 2 <=> NADPH + 4alpha-Methylzymosterol  (endoplasmic reticulum)
   Genes: HSD17B7
   Evidence: PMID 10544267, 12732193, 12829805

76. EC:3.1.1.13 (r1173)
   H2O + Cholesterol-ester-palm => H+ + cholesterol + Hexadecanoate (n-C16:0)  (lysosome)
   Genes: LIPA or CEL
   Evidence: PMID 11230747, 8112342

77. EC:3.1.1.13 (r1176)
   H2O + Cholesterol-ester-stea => cholesterol + stearidonic acid C18:4, n-3  (lysosome)
   Genes: LIPA or CEL
   Evidence: PMID 11230747, 8112342 Closed in the default model.

78. EC:3.1.1.13 (r1178)
   H2O + Cholesterol-ester-ol => H+ + cholesterol + octadecenoate (n-C18:1)  (lysosome)
   Genes: LIPA or CEL
   Evidence: PMID 11230747, 8112342

79. EC:3.1.1.13 (r1180)
   H2O + Cholesterol-ester-lin => H+ + cholesterol + linoleate  (lysosome)
   Genes: LIPA or CEL
   Evidence: PMID 11230747, 8112342

80. EC:3.1.1.13 (r1184)
   H2O + Cholesterol-ester-arach => H+ + cholesterol + arachidonate  (lysosome)
   Genes: LIPA or CEL
   Evidence: PMID 11230747, 8112342 Closed in the default model.

81. EC:2.3.1.15 (r1185)
   Palmitoyl-CoA (n-C16:0CoA) + Glycerol 3-phosphate => CoA + 1-Acylglycerol-3P-palm  (cytosol)
   Genes: GPAT3 or GPAT4
   Evidence: PMID 12573444, 17170135, 17389595 Closed in the default model.

82. EC:2.3.1.15 (r1186)
   trans-Hexadec-2-enoyl-CoA + Glycerol 3-phosphate => CoA + 1-Acylglycerol-3P-palmn  (cytosol)
   Genes: GPAT3 or GPAT4
   Evidence: PMID 12573444, 17170135, 17389595 Closed in the default model.

83. EC:2.3.1.15 (r1187)
   Stearoyl-CoA (n-C18:0CoA) + Glycerol 3-phosphate => CoA + 1-Acylglycerol-3P-stea  (cytosol)
   Genes: GPAT3 or GPAT4
   Evidence: PMID 12573444, 17170135, 17389595 Closed in the default model.

84. EC:2.3.1.15 (r1189)
   linoleic coenzyme A + Glycerol 3-phosphate => CoA + 1-Acylglycerol-3P-lin  (cytosol)
   Genes: GPAT3 or GPAT4
   Evidence: PMID 12573444, 17170135, 17389595 Closed in the default model.

85. EC:2.3.1.15 (r1190)
   arachidonoyl-CoA(4-) + Glycerol 3-phosphate => CoA + 1-Acylglycerol-3P-arach  (cytosol)
   Genes: GPAT3 or GPAT4
   Evidence: PMID 12573444, 17170135, 17389595 Closed in the default model.

86. Postulated transport reaction (r1290), EC 6.2.1.3
   FADH2 [mitochondrion] + FAD [cytosol] => FAD [mitochondrion] + FADH2 [cytosol]
   Evidence: PMID 8584017 Closed in the default model.

87. Virtual reaction/potential definition (r1319)
   H2O + ATP => ADP + phosphate + ATP-energy  (cytosol)
   Evidence: PMID 17466261 Closed in the default model.

88. Virtual reaction/potential definition (r1320)
   H2O + ATP => ADP + phosphate + ATP-energy  (mitochondrion)
   Evidence: PMID 17466261 Closed in the default model.

89. Virtual reaction/potential definition (r1321)
   NADH => NAD+ + NADH-redox-potential  (endoplasmic reticulum)
   Evidence: PMID 17466261 Closed in the default model.

90. Virtual reaction/potential definition (r1322)
   NADH => NAD+ + NADH-redox-potential  (cytosol)
   Evidence: PMID 17466261 Closed in the default model.

91. Virtual reaction/potential definition (r1323)
   NADH => NAD+ + NADH-redox-potential  (mitochondrion)
   Evidence: PMID 17466261 Closed in the default model.

92. Virtual reaction/potential definition (r1324)
   NADH => NAD+ + NADH-redox-potential  (peroxisome)
   Evidence: PMID 17466261 Closed in the default model.

93. Virtual reaction/potential definition (r1325)
   NADPH => NADP+ + NADPH-redox-potential  (endoplasmic reticulum)
   Evidence: PMID 17466261 Closed in the default model.

94. Virtual reaction/potential definition (r1326)
   NADPH => NADP+ + NADPH-redox-potential  (cytosol)
   Evidence: PMID 17466261 Closed in the default model.

95. Virtual reaction/potential definition (r1327)
   NADPH => NADP+ + NADPH-redox-potential  (mitochondrion)
   Evidence: PMID 17466261 Closed in the default model.

96. Virtual reaction/potential definition (r1328)
   NADPH => NADP+ + NADPH-redox-potential  (peroxisome)
   Evidence: PMID 17466261 Closed in the default model.

97. Virtual reaction/potential definition (r1329)
   FADH2 => FAD + FADH-redox-potential  (cytosol)
   Evidence: PMID 17466261 Closed in the default model.

98. Virtual reaction/potential definition (r1332)
   (2R,3S,4R,5R)-5-(6-amino-9H-purin-9-yl)-4-hydroxy-2-({[(sulfonatooxy)phosphinato]oxy}methyl)oxolan-3-yl phosphate => adenosine 3',5'-bismonophosphate(4-) + activated-sulphur  (cytosol)
   Evidence: PMID 17466261 Closed in the default model.

99. S-(hydroxymethyl)glutathione synthase Methane metabolism EC:4.4.1.22 (r1377)
   formaldehyde + Reduced glutathione <=> S-(hydroxymethyl)glutathione(1-)  (cytosol)

100. S-(hydroxymethyl)glutathione dehydrogenase Methane metabolism EC:1.1.1.284 (r1378)
   NAD+ + S-(hydroxymethyl)glutathione(1-) <=> H+ + NADH + S-formylglutathionate(1-)  (cytosol)
   Genes: ADH5
   Evidence: PMID 18288723

101. amylo-1,6-glucosidase, 4-alpha-glucanotransferase  EC:2.4.1.25 (r1391)
   phosphorylase-limit dextrin (glycogenin-1,6{4[1,4-Glc], 4[1,4-Glc]}) => Glycogenin-G7G1  (cytosol)
   Genes: AGL
   Evidence: PMID 12133002, 4475632, 5810070 Closed in the default model.

102. amylo-1,6-glucosidase, 4-alpha-glucanotransferase  EC:3.2.1.33 (r1392)
   H2O + Glycogenin-G7G1 => D-glucose + glycogen, structure 3 (glycogenin-7[1,4-Glc])  (cytosol)
   Genes: AGL
   Evidence: PMID 12133002, 4475632, 5810070 Closed in the default model.

103. D-Galactosyl-N-acetyl-D-galactosaminyl-(N-acetylneuraminyl)-D- galactosyl-D-glucosylceramide galactohydrolase EC:3.2.1.23 (r1411)
   H2O + GM1-pool => D-Galactose + GM2-pool  (extracellular space)
   Genes: GLB1
   Evidence: PMID 12133002, 4475632, 5810070 Closed in the default model.

104. Carbonic acid hydro-lyase Nitrogen metabolism EC:4.2.1.1 (r1418)
   H+ + Bicarbonate <=> H2O + CO2  (extracellular space)
   Genes: CA12 or CA2 or CA9 or CA14 or CA6 or CA1 or CA4 or CA7 or CA8 or CA13
   Evidence: PMID 10938543, 11493685, 12713833, 12747791, 14640555, 17259996, 17504134, 17826101, 7011879, 7672338

105. EC:1.3.3.6 (r1446)
   Butanoyl-CoA + ubiquinone-10 => crotonoyl-CoA(4-) + Ubiquinol-10  (mitochondrion)
   Genes: ACOX3 or ACOX1
   Evidence: PMID 17603022, 1774065, 3597357, 6240978, 7876265

106. L-proline:(acceptor) oxidoreductase Arginine and proline metabolism EC:1.5.99.8 (r1453)
   Ubiquinol-10 + L-proline <=> 5 H+ + ubiquinone-10 + 1-Pyrroline-5-carboxylate  (mitochondrion)
   Genes: PRODH
   Evidence: PMID 18506409

107. EC:2.3.1.86 (r1466)
   2 O2 + 4 H+ + 2 NADPH + 2 Malonyl-CoA + gamma-linolenoyl-CoA(4-) <=> 2 H2O + 2 NADP+ + 4 CO2 + 2 CoA + dihomo-gamma-linolenyl coenzyme A  (endoplasmic reticulum)

108. EC:2.3.1.16 (r1479), EC 2.3.1.86
   CoA + 3-oxolaur-cis-5-enoyl-CoA => Acetyl-CoA + cis-dodec-3-enoyl-CoA(4-)  (mitochondrion)
   Genes: HADHB and (ACAA2 or ACAA1) Closed in the default model.

109. RE2848 (RE2848C)
   5 H+ + 5 superoxide + 3 docosahexaenoate <=> 4 H2O + 3 11-peroxy-docosahexaenoate  (cytosol)
   Evidence: PMID 10694406

110. RE2849 (RE2849C)
   5 H+ + 5 superoxide + 3 docosahexaenoate <=> 4 H2O + 3 7-peroxy-docosahexaenoate  (cytosol)
   Evidence: PMID 10694406

111. RE2850 (RE2850C)
   5 H+ + 5 superoxide + 3 docosahexaenoate <=> 4 H2O + 3 14-peroxy-docosahexaenoate  (cytosol)
   Evidence: PMID 10694406

112. RE2851 (RE2851C)
   5 H+ + 5 superoxide + 3 docosahexaenoate <=> 4 H2O + 3 17-peroxy-docosahexaenoate  (cytosol)
   Evidence: PMID 10694406

113. RE2852 (RE2852C)
   5 H+ + 5 superoxide + 3 docosahexaenoate <=> 4 H2O + 3 10-peroxy-docosahexaenoate  (cytosol)
   Evidence: PMID 10694406

114. RE2860 (RE2860C)
   O2 + L-ascorbate + 10-peroxy-docosahexaenoate => monodehydroascorbate(1-) + 14-hydroperoxy-H4-neuroprostane  (cytosol)
   Evidence: PMID 10694406, 12088281

115. RE2872 (RE2872C)
   H+ + L-ascorbate + 14-hydroperoxy-H4-neuroprostane <=> H2O + dehydroascorbide(1-) + 14-hydroxy-E4-neuroprostane  (cytosol)
   Evidence: PMID 10694406, 12088281

116. RE2866 (RE2866C)
   H+ + L-ascorbate + 7-hydroperoxy-H4-neuroprostane <=> H2O + dehydroascorbide(1-) + 7-hydroxy-E4-neuroprostane  (cytosol)
   Evidence: PMID 10694406, 12088281

117. RE2867 (RE2867C)
   H+ + L-ascorbate + 7-hydroperoxy-H4-neuroprostane <=> H2O + dehydroascorbide(1-) + 7-hydroxy-D4-neuroprostane  (cytosol)
   Evidence: PMID 10694406, 12088281

118. RE2868 (RE2868C)
   H+ + L-ascorbate + 11-hydroperoxy-H4-neuroprostane <=> H2O + dehydroascorbide(1-) + 11-hydroxy-E4-neuroprostane  (cytosol)
   Evidence: PMID 10694406, 12088281

119. RE2869 (RE2869C)
   H+ + L-ascorbate + 11-hydroperoxy-H4-neuroprostane <=> H2O + dehydroascorbide(1-) + 11-hydroxy-D4-neuroprostane  (cytosol)
   Evidence: PMID 10694406, 12088281

120. RE2870 (RE2870C)
   H+ + L-ascorbate + 10-hydroperoxy-H4-neuroprostane <=> H2O + dehydroascorbide(1-) + 10-hydroxy-E4-neuroprostane  (cytosol)
   Evidence: PMID 10694406, 12088281

121. RE2871 (RE2871C)
   H+ + L-ascorbate + 10-hydroperoxy-H4-neuroprostane <=> H2O + dehydroascorbide(1-) + 10-hydroxy-D4-neuroprostane  (cytosol)
   Evidence: PMID 10694406, 12088281

122. RE2873 (RE2873C)
   H+ + L-ascorbate + 14-hydroperoxy-H4-neuroprostane <=> H2O + dehydroascorbide(1-) + 14-hydroxy-D4-neuroprostane  (cytosol)
   Evidence: PMID 10694406, 12088281

123. RE2874 (RE2874C)
   H+ + L-ascorbate + 13-hydroperoxy-H4-neuroprostane <=> H2O + dehydroascorbide(1-) + 13-hydroxy-E4-neuroprostane  (cytosol)
   Evidence: PMID 10694406, 12088281

124. RE2878 (RE2878C)
   H+ + L-ascorbate + 20-hydroperoxy-H4-neuroprostane <=> H2O + dehydroascorbide(1-) + 20-hydroxy-D4-neuroprostane  (cytosol)
   Evidence: PMID 10694406, 12088281

125. RE2880 (RE2880C)
   H+ + L-ascorbate + 20-hydroperoxy-H4-neuroprostane <=> H2O + dehydroascorbide(1-) + 20-hydroxy-E4-neuroprostane  (cytosol)
   Evidence: PMID 10694406, 12088281

126. RE2853 (RE2853C)
   5 H+ + 5 superoxide + 3 docosahexaenoate <=> 4 H2O + 3 16-peroxy-docosahexaenoate  (cytosol)
   Evidence: PMID 10694406

127. RE2854 (RE2854C)
   5 H+ + 5 superoxide + 3 docosahexaenoate <=> 4 H2O + 3 8-peroxy-docosahexaenoate  (cytosol)
   Evidence: PMID 10694406

128. RE2856 (RE2856C)
   7 O2 + 5 docosahexaenoate => 2 H2O + 4 11-peroxy-docosahexaenoate + 4-hydroperoxy-H4-neuroprostane  (cytosol)
   Evidence: PMID 10694406, 12088281

129. RE2864 (RE2864C)
   2 H+ + 4-hydroperoxy-H4-neuroprostane <=> H2O + 4-hydroxy-D4-neuroprostane  (cytosol)
   Evidence: PMID 10694406, 12088281

130. RE2865 (RE2865C)
   2 H+ + 4-hydroperoxy-H4-neuroprostane <=> H2O + 4-hydroxy-E4-neuroprostane  (cytosol)
   Evidence: PMID 10694406, 12088281

131. RE2857 (RE2857C)
   7 O2 + 5 docosahexaenoate => 2 H2O + 4 11-peroxy-docosahexaenoate + 7-hydroperoxy-H4-neuroprostane  (cytosol)
   Evidence: PMID 10694406, 12088281

132. RE2858 (RE2858C)
   7 O2 + 5 docosahexaenoate => 2 H2O + 4 14-peroxy-docosahexaenoate + 10-hydroperoxy-H4-neuroprostane  (cytosol)
   Evidence: PMID 10694406, 12088281

133. RE2859 (RE2859C)
   7 O2 + 5 docosahexaenoate => 2 H2O + 4 7-peroxy-docosahexaenoate + 11-hydroperoxy-H4-neuroprostane  (cytosol)
   Evidence: PMID 10694406, 12088281

134. RE2861 (RE2861C)
   7 O2 + 5 docosahexaenoate => 2 H2O + 4 17-peroxy-docosahexaenoate + 13-hydroperoxy-H4-neuroprostane  (cytosol)
   Evidence: PMID 10694406, 12088281

135. RE2875 (RE2875C)
   2 H+ + 13-hydroperoxy-H4-neuroprostane <=> H2O + 13-hydroxy-D4-neuroprostane  (cytosol)
   Evidence: PMID 10694406, 12088281

136. RE2862 (RE2862C)
   7 O2 + 5 docosahexaenoate => 2 H2O + 4 16-peroxy-docosahexaenoate + 20-hydroperoxy-H4-neuroprostane  (cytosol)
   Evidence: PMID 10694406, 12088281

137. RE2863 (RE2863C)
   7 O2 + 5 docosahexaenoate => 2 H2O + 4 14-peroxy-docosahexaenoate + 17-hydroperoxy-H4-neuroprostane  (cytosol)
   Evidence: PMID 10694406, 12088281

138. RE2876 (RE2876C)
   2 H+ + 17-hydroperoxy-H4-neuroprostane <=> H2O + 17-hydroxy-E4-neuroprostane  (cytosol)
   Evidence: PMID 10694406, 12088281

139. RE2877 (RE2877C)
   2 H+ + 17-hydroperoxy-H4-neuroprostane <=> H2O + 17-hydroxy-D4-neuroprostane  (cytosol)
   Evidence: PMID 10694406, 12088281

140. oxaloacetate decarboxylase (OAADC), EC 1.1.1.38, 1.1.1.40, 4.1.1.3
   H+ + Oxaloacetate => pyruvate + CO2  (cytosol)

141. NADH:ferricytochrome-b5 oxidoreductase Aminosugars metabolism EC:1.6.2.2 (r0023)
   NADH + 2 Ferricytochrome b5 => NAD+ + 2 Ferrocytochrome b5  (cytosol)
   Genes: CYB5R3 or CYB5R1 or CYB5R2
   Evidence: PMID 2500149, 6841358, 7294831, 8143727 Closed in the default model.

142. steroyl-CoA,hydrogen-donor:oxygen oxidoreductase Polyunsaturated fatty acid biosynthesis EC:1.14.19.1 (r0510)
   O2 + Palmitoyl-CoA (n-C16:0CoA) + 2 Ferrocytochrome b5 => 2 H2O + Hexadecenoyl-CoA (n-C16:1CoA) + 2 Ferricytochrome b5  (cytosol)
   Genes: SCD or SCD5
   Evidence: PMID 15907797, 17530838, 18286258 Closed in the default model.

143. steroyl-CoA,hydrogen-donor:oxygen oxidoreductase Polyunsaturated fatty acid biosynthesis EC:1.14.19.1 (r0511)
   O2 + Stearoyl-CoA (n-C18:0CoA) + 2 Ferrocytochrome b5 => 2 H2O + Octadecenoyl-CoA (n-C18:1CoA) + 2 Ferricytochrome b5  (cytosol)
   Genes: SCD or SCD5
   Evidence: PMID 15907797, 17530838, 18286258 Closed in the default model.

144. EC:2.3.1.15 (r1188)
   Octadecenoyl-CoA (n-C18:1CoA) + Glycerol 3-phosphate => CoA + 1-Acylglycerol-3P-ol  (cytosol)
   Genes: GPAT3 or GPAT4
   Evidence: PMID 12573444, 17170135, 17389595 Closed in the default model.

145. L-Histidine:4-aminobutanoate ligase (AMP-forming) Urea cycle and metabolism of amino groups EC:6.3.2.11 (r0465)
   ATP + 4-Aminobutanoate + L-histidine => 2 H+ + AMP + Diphosphate + Homocarnosine  (cytosol)
   Genes: CARNS1
   Evidence: PMID 448355, 487087 Closed in the default model.

146. alpha-Aminobutyryl histidine hydrolase Urea cycle and metabolism of amino groups EC:3.4.13.3 (r0466)
   H2O + Homocarnosine => 4-Aminobutanoate + L-histidine  (cytosol)
   Evidence: PMID 2334521, 4026801 Closed in the default model.

147. Gentisate aldehyde:NAD+ oxidoreductase Tyrosine metabolism EC:1.2.1.29 (r0558)
   H2O + NAD+ + Gentisate aldehyde <=> 2 H+ + NADH + 2,5-dihydroxybenzoate  (cytosol)
   Evidence: PMID 11569919, 16143537

148. aldehyde oxidase Tyrosine metabolism EC:1.2.3.1 (r0559)
   Hydrogen peroxide + H+ + 2,5-dihydroxybenzoate <=> H2O + O2 + Gentisate aldehyde  (cytosol)
   Genes: AOX1
   Evidence: PMID 11569919, 16143537

149. (S)-Methylmalonate semialdehyde:NAD+ oxidoreductase Valine, leucine and isoleucine degradation EC:1.2.1.3 (r0642)
   H2O + NAD+ + 2-methyl-3-oxopropanoate <=> 2 H+ + NADH + Methylmalonate  (cytosol)
   Genes: ALDH3A2 or ALDH2 or ALDH1B1 or ALDH9A1 or ALDH7A1
   Evidence: PMID 10947204, 10989432, 1527093, 16683190, 8120000, 8155713, 8634152, 9787093

150. (S)-Methylmalonate semialdehyde:oxygen oxidoreductase Valine, leucine and isoleucine degradation EC:1.2.3.1 (r0644)
   Hydrogen peroxide + H+ + Methylmalonate <=> H2O + O2 + 2-methyl-3-oxopropanoate  (cytosol)
   Genes: AOX1
   Evidence: PMID 11569919, 16143537

151. EC:2.3.1.26 (r1164)
   cholesterol + Palmitoyl-CoA (n-C16:0CoA) => CoA + Cholesterol-ester-palm  (endoplasmic reticulum)
   Genes: SOAT1 or SOAT2
   Evidence: PMID 2760547, 7822296, 9242919

152. EC:3.1.1.13 (r1172)
   H2O + Cholesterol-ester-palm => H+ + cholesterol + Hexadecanoate (n-C16:0)  (endoplasmic reticulum)
   Genes: LIPA or CEL
   Evidence: PMID 11230747, 8112342

153. EC:2.3.1.26 (r1165)
   cholesterol + trans-Hexadec-2-enoyl-CoA => CoA + Cholesterol-ester-palmn  (endoplasmic reticulum)
   Genes: SOAT1 or SOAT2
   Evidence: PMID 2760547, 7822296, 9242919 Closed in the default model.

154. EC:3.1.1.13 (r1174)
   H2O + Cholesterol-ester-palmn => H+ + cholesterol + Hexadecenoate (n-C16:1)  (endoplasmic reticulum)
   Genes: LIPA or CEL
   Evidence: PMID 11230747, 8112342 Closed in the default model.

155. EC:2.3.1.26 (r1166)
   cholesterol + Stearoyl-CoA (n-C18:0CoA) => CoA + Cholesterol-ester-stea  (endoplasmic reticulum)
   Genes: SOAT1 or SOAT2
   Evidence: PMID 2760547, 7822296, 9242919 Closed in the default model.

156. EC:3.1.1.13 (r1175)
   H2O + Cholesterol-ester-stea => cholesterol + stearidonic acid C18:4, n-3  (endoplasmic reticulum)
   Genes: LIPA or CEL
   Evidence: PMID 11230747, 8112342 Closed in the default model.

157. EC:2.3.1.26 (r1167)
   cholesterol + Octadecenoyl-CoA (n-C18:1CoA) => CoA + Cholesterol-ester-ol  (endoplasmic reticulum)
   Genes: SOAT1 or SOAT2
   Evidence: PMID 2760547, 7822296, 9242919

158. EC:3.1.1.13 (r1177)
   H2O + Cholesterol-ester-ol => H+ + cholesterol + octadecenoate (n-C18:1)  (endoplasmic reticulum)
   Genes: LIPA or CEL
   Evidence: PMID 11230747, 8112342

159. EC:2.3.1.26 (r1168)
   cholesterol + linoleic coenzyme A => CoA + Cholesterol-ester-lin  (endoplasmic reticulum)
   Genes: SOAT1 or SOAT2
   Evidence: PMID 2760547, 7822296, 9242919

160. EC:3.1.1.13 (r1179)
   H2O + Cholesterol-ester-lin => H+ + cholesterol + linoleate  (endoplasmic reticulum)
   Genes: LIPA or CEL
   Evidence: PMID 11230747, 8112342

161. EC:2.3.1.26 (r1169)
   cholesterol + gamma-linolenoyl-CoA(4-) => CoA + Cholesterol-ester-ala  (endoplasmic reticulum)
   Genes: SOAT1 or SOAT2
   Evidence: PMID 2760547, 7822296, 9242919 Closed in the default model.

162. EC:3.1.1.13 (r1181)
   H2O + Cholesterol-ester-ala => H+ + cholesterol + alpha-linolenate  (endoplasmic reticulum)
   Genes: LIPA or CEL
   Evidence: PMID 11230747, 8112342 Closed in the default model.

163. EC:2.3.1.26 (r1170)
   cholesterol + gamma-linolenoyl-CoA(4-) => CoA + Cholesterol-ester-gla  (endoplasmic reticulum)
   Genes: SOAT1 or SOAT2
   Evidence: PMID 2760547, 7822296, 9242919 Closed in the default model.

164. EC:3.1.1.13 (r1182)
   H2O + Cholesterol-ester-gla => H+ + cholesterol + gamma-linolenate  (endoplasmic reticulum)
   Genes: LIPA or CEL
   Evidence: PMID 11230747, 8112342 Closed in the default model.

165. EC:2.3.1.26 (r1171)
   cholesterol + arachidonoyl-CoA(4-) => CoA + Cholesterol-ester-arach  (endoplasmic reticulum)
   Genes: SOAT1 or SOAT2
   Evidence: PMID 2760547, 7822296, 9242919 Closed in the default model.

166. EC:3.1.1.13 (r1183)
   H2O + Cholesterol-ester-arach => arachidonate + H+ + cholesterol  (endoplasmic reticulum)
   Genes: LIPA or CEL
   Evidence: PMID 11230747, 8112342 Closed in the default model.

167. 2-Deoxyuridine 5-diphosphate:oxidized-thioredoxin 2-oxidoreductase Pyrimidine metabolism EC:1.17.4.1 (r1431)
   H2O + dADP + Oxidized thioredoxin => ADP + Reduced thioredoxin  (mitochondrion)
   Genes: RRM2B and RRM1 and RRM2
   Evidence: PMID 5553404, 5671058

168. NADPH:oxidized-thioredoxin oxidoreductase Pyrimidine metabolism EC:1.8.1.9 (r1433)
   NADP+ + Reduced thioredoxin => H+ + NADPH + Oxidized thioredoxin  (mitochondrion)
   Genes: TXNRD2 or TXNRD1
   Evidence: PMID 5553404, 5671058

169. 2-Deoxyuridine 5-diphosphate:oxidized-thioredoxin 2-oxidoreductase Pyrimidine metabolism EC:1.17.4.1 (r1432)
   H2O + dGDP + Oxidized thioredoxin => GDP + Reduced thioredoxin  (mitochondrion)
   Genes: RRM2B and RRM1 and RRM2
   Evidence: PMID 5553404, 5671058